Path2Models BMID000000141045: Butanoate metabolism
Organism: Mesoplasma florum (strain ATCC 33453 / NBRC 100688 / NCTC 11704 / L1)
2 reactions and 4 genes.
The model assigns no subsystems; reactions are grouped by the KEGG pathway of their KEGG reaction, so a group may be only a fragment of its pathway. Arrows are two-way because the pipeline did not curate directions.

1. Acetyl-CoA:formate C-acetyltransferase, EC 1.97.1.4, 2.3.1.54
   CoA + pyruvate <-> acetyl-CoA(4-) + formate  (intracellular)
   Genes: pdhA [Mfl039] or MFL_RS00200 [Mfl040] or MFL_RS00205 [Mfl041] or lpdA [Mfl042]
   KEGG R00212

2. pyruvate:ferredoxin 2-oxidoreductase (CoA-acetylating), EC 1.2.7.-, 1.2.7.1
   H(+) + CO(2) + reduced ferredoxin + acetyl-CoA(4-) <-> CoA + oxidized ferredoxin + pyruvate  (intracellular)
   Genes: pdhA [Mfl039] or MFL_RS00200 [Mfl040] or MFL_RS00205 [Mfl041] or lpdA [Mfl042]
   KEGG R01196

Genes: pdhA, MFL_RS00200, MFL_RS00205, lpdA